One subsystem of GCA_001025215.1 (dienerlab/2026_strain_course), a genome-scale metabolic model of an organism or community that the file does not name: 38 reactions and 6 genes.

1. NAD+ phosphohydrolase, EC 3.6.1.23, 3.6.1.9
   H2O + NAD → 2 H+ + AMP + Nicotinamide ribonucleotide  (cytosol)
   Genes: AP012330_1_1168 or AP012330_1_1555

2. ATP:2'-deoxy-5-hydroxymethylcytidine-5'-diphosphate phosphotransferase, EC 2.7.4.6
   ATP + 2'-Deoxy-5-hydroxymethylcytidine-5'-diphosphate ⇌ ADP + 2'-Deoxy-5-hydroxymethylcytidine-5'-triphosphate  (cytosol)

3. ATP:5-hydroxymethyldeoxycytidylate phosphotransferase, EC 2.7.4.12, 2.7.4.13, 2.7.4.9
   ADP + 2'-Deoxy-5-hydroxymethylcytidine-5'-diphosphate ⇌ H+ + ATP + 5-Hydroxymethyldeoxycytidylate  (cytosol)
   Genes: AP012330_1_164

4. ATP:UDP phosphotransferase, EC 2.7.4.6
   ATP + UDP ⇌ ADP + UTP  (cytosol)

5. Uridine triphosphate pyrophosphohydrolase, EC 3.6.1.23, 3.6.1.9
   H2O + UTP → PPi + 2 H+ + UMP  (cytosol)
   Genes: AP012330_1_1168 or AP012330_1_1555

6. Anaerobic Uridine desoxribonucleotide-triphosphate reductase, EC 1.1.98.6
   H+ + UTP + Formate → H2O + CO2 + dUTP  (cytosol)
   Genes: AP012330_1_1386

7. dUTP nucleotidohydrolase, EC 3.6.1.23, 3.6.1.9
   H2O + dUTP → PPi + 2 H+ + dUMP  (cytosol)
   Genes: AP012330_1_1168 or AP012330_1_1555

8. ATP:dUMP phosphotransferase, EC 2.7.4.12, 2.7.4.13, 2.7.4.9
   H+ + ATP + dUMP ⇌ ADP + dUDP  (cytosol)
   Genes: AP012330_1_164

9. ATP:dUDP phosphotransferase, EC 2.7.4.6
   ATP + dUDP ⇌ ADP + dUTP  (cytosol)

10. 5,10-Methylenetetrahydrofolate:dUMP C-methyltransferase, EC 2.1.1.45
   5-10-Methylenetetrahydrofolate + dUMP → Dihydrofolate + dTMP  (cytosol)
   Genes: AP012330_1_404

11. ATP:dTMP phosphotransferase, EC 2.7.4.12, 2.7.4.13, 2.7.4.9
   H+ + ATP + dTMP ⇌ ADP + dTDP  (cytosol)
   Genes: AP012330_1_164

12. ATP:dTDP phosphotransferase, EC 2.7.4.6
   ATP + dTDP ⇌ ADP + TTP  (cytosol)

13. TMDSf, EC 2.1.1.45
   5-10-Methylenetetrahydrofolate + dUMP + FMNH2 ⇌ H+ + FMN + Tetrahydrofolate + dTMP  (cytosol)
   Genes: AP012330_1_404

14. FAD nucleotidohydrolase, EC 3.6.1.23, 3.6.1.9
   H2O + FAD → 2 H+ + AMP + FMN  (cytosol)
   Genes: AP012330_1_1168 or AP012330_1_1555

15. UDP-glucose glucophosphohydrolase, EC 3.6.1.23, 3.6.1.9
   H2O + UDP-glucose → 2 H+ + UMP + Glucose-1-phosphate  (cytosol)
   Genes: AP012330_1_1168 or AP012330_1_1555

16. ATP:GDP phosphotransferase, EC 2.7.4.6
   ATP + GDP ⇌ ADP + GTP  (cytosol)

17. ATP:nucleoside-diphosphate phosphotransferase, EC 2.7.4.6
   ATP + NDP ⇌ ADP + NTP  (cytosol)

18. GTP diphosphohydrolase (diphosphate-forming), EC 3.6.1.23, 3.6.1.9
   H2O + GTP → PPi + 2 H+ + GMP  (cytosol)
   Genes: AP012330_1_1168 or AP012330_1_1555

19. 3'-phosphoadenylyl-sulfate sulfohydrolase, EC 3.6.1.23, 3.6.1.9
   H2O + 3-phosphoadenylylsulfate → 2 H+ + Adenosine 3-5-bisphosphate + Sulfate  (cytosol)
   Genes: AP012330_1_1168 or AP012330_1_1555

20. ATP:CDP phosphotransferase, EC 2.7.4.6
   ATP + CDP ⇌ ADP + CTP  (cytosol)

21. Anaerobic Cytosine desoxribonucleotide-triphosphate reductase, EC 1.1.98.6
   H+ + Formate + CTP → H2O + CO2 + dCTP  (cytosol)
   Genes: AP012330_1_1386

22. ATP:dCDP phosphotransferase, EC 2.7.4.6
   ATP + dCDP ⇌ ADP + dCTP  (cytosol)

23. ATP:IDP phosphotransferase, EC 2.7.4.6
   ATP + IDP ⇌ ADP + ITP  (cytosol)

24. Inosine 5'-triphosphate pyrophosphohydrolase, EC 3.6.1.23, 3.6.1.9
   H2O + ITP → PPi + 2 H+ + IMP  (cytosol)
   Genes: AP012330_1_1168 or AP012330_1_1555

25. ATP:dADP phosphotransferase, EC 2.7.4.6
   ATP + dADP ⇌ ADP + dATP  (cytosol)

26. XTP pyrophosphohydrolase, EC 3.6.1.23, 3.6.1.9
   H2O + XTP → PPi + 2 H+ + XMP  (cytosol)
   Genes: AP012330_1_1168 or AP012330_1_1555

27. Deamino-NAD+ nucleotidohydrolase, EC 3.6.1.23, 3.6.1.9
   H2O + Deamido-NAD → 2 H+ + AMP + Nicotinate ribonucleotide  (cytosol)
   Genes: AP012330_1_1168 or AP012330_1_1555

28. Dephospho-CoA nucleotidohydrolase, EC 3.6.1.23, 3.6.1.9
   H2O + Dephospho-CoA → 2 H+ + AMP + Phosphopantetheine  (cytosol)
   Genes: AP012330_1_1168 or AP012330_1_1555

29. ATP:dIDP phosphotransferase, EC 2.7.4.6
   ATP + dIDP ⇌ ADP + dITP  (cytosol)

30. 2'-Deoxyinosine-5'-triphosphate pyrophosphohydrolase, EC 3.6.1.23, 3.6.1.9
   H2O + dITP → PPi + 2 H+ + dIMP  (cytosol)
   Genes: AP012330_1_1168 or AP012330_1_1555

31. Dinucleotide nucleotidohydrolase, EC 3.6.1.23, 3.6.1.9
   H2O + Dinucleotide → 2 Mononucleotide  (cytosol)
   Genes: AP012330_1_1168 or AP012330_1_1555

32. ATP:deoxynucleoside-phosphate phosphotransferase, EC 2.7.4.12, 2.7.4.13, 2.7.4.9
   ATP + Deoxynucleoside phosphate ⇌ ADP + Deoxynucleoside diphosphate  (cytosol)
   Genes: AP012330_1_164

33. inosine triphosphate pyrophosphatase, EC 3.6.1.23, 3.6.1.9
   H2O + 6-Thioinosine-5'-triphosphate → PPi + H+ + 6-Thioinosine 5'-monophosphate  (cytosol)
   Genes: AP012330_1_1168 or AP012330_1_1555

34. Anaerobic Adenosine desoxribonucleotide-triphosphate reductase, EC 1.1.98.6
   H+ + ATP + Formate → H2O + CO2 + dATP  (cytosol)
   Genes: AP012330_1_1386

35. Anaerobic Guanine desoxribonucleotide-triphosphate reductase, EC 1.1.98.6
   H+ + Formate + GTP → H2O + CO2 + dGTP  (cytosol)
   Genes: AP012330_1_1386

36. 2'-Deoxyguanosine 5'-triphosphate diphosphohydrolase, EC 3.6.1.23, 3.6.1.9
   H2O + dGTP → PPi + 2 H+ + dGMP  (cytosol)
   Genes: AP012330_1_1168 or AP012330_1_1555

37. ATP:(d)GMP phosphotransferase, EC 2.7.4.12, 2.7.4.13, 2.7.4.9
   H+ + ATP + dGMP ⇌ ADP + dGDP  (cytosol)
   Genes: AP012330_1_164 or AP012330_1_583

38. ATP:dGDP phosphotransferase, EC 2.7.4.6
   ATP + dGDP ⇌ ADP + dGTP  (cytosol)

Subsystem: pyrimidine deoxyribonucleotides de novo biosynthesis II